Alternate Carbon and Nitrogen source, Nucleotide Metabolism in an organism or community that the file does not name
Subsystem of SRR9220558.asm1 (Gibbons-Lab/2021_microbiome_course_data), a genome-scale metabolic model of an organism or community that the file does not name. It holds 5 reactions and 2 genes.
The model file names no subsystems; reactions are grouped by the subsystem or pathway that their identifiers have in BiGG, VMH, KEGG or MetaCyc, so a group may be only a fragment of its pathway.

1. Beta ureidopropionase (BUP)
   3-Ureidoisobutyrate + H2O + 2 H+ → L-3-Amino-isobutanoate + CO2 + Ammonium  (cytosol)

2. Urate oxidase (URO_c), EC 1.7.3.3
   H2O + O2 + Urate → 5-Hydroxyisourate + Hydrogen peroxide + H+  (cytosol)
   Genes: k141_259_5

3. Hydroxyisourate hydrolase (HIUH_c), EC 3.5.2.17
   5-Hydroxyisourate + H2O ⇌ 5-Hydroxy-2-oxo-4-ureido-2,5-dihydro-1H-imidazole-5-carboxylate  (cytosol)
   Genes: k141_269_353

4. 2 oxo 4 hydroxy 4 carboxy 5 ureidoimidazoline decarboxylase  alltn R producing (OHCUDC2)
   5-Hydroxy-2-oxo-4-ureido-2,5-dihydro-1H-imidazole-5-carboxylate + H+ → Allantoin + CO2  (cytosol)
   Genes: none (spontaneous)

5. Allantoin racemase (ALLTNRA)
   Allantoin (alltn__R_c) ⇌ Allantoin (alltn_c)  (cytosol)